# Cardiolipin Biosynthesis CL(i-14:0/i-16:0/i-19:0/i-17:0) (SMP0063200, PW064159)

Organism: Homo sapiens
Category: Disease

## Reactions and transport
1. NADH + Dihydroxyacetone phosphate + Hydrogen Ion => NAD + Glycerol 3-phosphate; enzyme: Glycerol-3-phosphate dehydrogenase [NAD(+)], cytoplasmic (GPD1)
2. Isotetradecanoyl-CoA + Glycerol 3-phosphate => Coenzyme A + LPA(i-14:0/0:0); enzyme: Glycerol-3-phosphate acyltransferase 1, mitochondrial (GPAM)
3. LPA(i-14:0/0:0) + Isohexadecanoyl-CoA => Coenzyme A + PA(i-14:0/i-16:0); enzyme: 1-acyl-sn-glycerol-3-phosphate acyltransferase epsilon (AGPAT5)
4. Cytidine triphosphate + PA(i-14:0/i-16:0) => CDP-DG(i-14:0/i-16:0) + Pyrophosphate; enzyme: Phosphatidate cytidylyltransferase 2 (CDS2); EC 2.7.7.41
5. CDP-DG(i-14:0/i-16:0) + Glycerol 3-phosphate => Cytidine monophosphate + PGP(i-14:0/i-16:0); enzyme: CDP-diacylglycerol--glycerol-3-phosphate 3-phosphatidyltransferase, mitochondrial (PGS1); EC 2.7.8.5
6. Water + PGP(i-14:0/i-16:0) => PG(i-14:0/i-16:0) + Phosphate; enzyme: Phosphatidylglycerophosphatase and protein-tyrosine phosphatase 1 (PTPMT1)
7. PG(i-14:0/i-16:0) + CDP-DG(i-19:0/i-17:0) => Cytidine monophosphate + CL(i-14:0/i-16:0/i-19:0/i-17:0); enzyme: Cardiolipin synthase (CRLS1)

## Linked pathways
Glycolysis via Dihydroxyacetone phosphate

## Proteins
Phosphatidate cytidylyltransferase 2 (CDS2, O95674); Cardiolipin synthase (CRLS1, Q9UJA2); CDP-diacylglycerol--glycerol-3-phosphate 3-phosphatidyltransferase, mitochondrial (PGS1, Q32NB8); Glycerol-3-phosphate acyltransferase 1, mitochondrial (GPAM, Q9HCL2); Glycerol-3-phosphate dehydrogenase [NAD(+)], cytoplasmic (GPD1, P21695); Phosphatidylglycerophosphatase and protein-tyrosine phosphatase 1 (PTPMT1, Q8WUK0); 1-acyl-sn-glycerol-3-phosphate acyltransferase epsilon (AGPAT5, Q9NUQ2)

## Metabolites
CDP-DG(i-14:0/i-16:0); CDP-DG(i-19:0/i-17:0); CL(i-14:0/i-16:0/i-19:0/i-17:0); Coenzyme A; Cytidine monophosphate; Cytidine triphosphate; Dihydroxyacetone phosphate; Glycerol 3-phosphate; Hydrogen Ion; Isohexadecanoyl-CoA; Isotetradecanoyl-CoA; LPA(i-14:0/0:0); NAD; NADH; PA(i-14:0/i-16:0); PG(i-14:0/i-16:0); PGP(i-14:0/i-16:0); Phosphate; Pyrophosphate; Water

## Description
Cardiolipin (CL) is an important component of the inner mitochondrial membrane where it constitutes about 20% of the total lipid composition. It is essential for the optimal function of numerous enzymes that are involved in mitochondrial energy metabolism. (Wikipedia) Cardiolipin biosynthesis occurs mainly in the mitochondria, but there also exists an alternative synthesis route for CDP-diacylglycerol that takes place in the endoplasmic reticulum. This second route may supplement this pathway. All membrane-localized enzymes are coloured dark green in the image. First, dihydroxyacetone phosphate (or glycerone phosphate) from glycolysis is used by the cytosolic enzyme glycerol-3-phosphate dehydrogenase [NAD(+)] to synthesize sn-glycerol 3-phosphate. Second, the mitochondrial outer membrane enzyme glycerol-3-phosphate acyltransferase esterifies an acyl-group to the sn-1 position of sn-glycerol 3-phosphate to form 1-acyl-sn-glycerol 3-phosphate (lysophosphatidic acid or LPA). Third, the enzyme 1-acyl-sn-glycerol-3-phosphate acyltransferase converts LPA into phosphatidic acid (PA or 1,2-diacyl-sn-glycerol 3-phosphate) by esterifying an acyl-group to the sn-2 position of the glycerol backbone. PA is then transferred to the inner mitochondrial membrane to continue cardiolipin synthesis. Fourth, magnesium-dependent phosphatidate cytidylyltransferase catalyzes the conversion of PA into CDP-diacylglycerol. Fifth, CDP-diacylglycerol--glycerol-3-phosphate 3-phosphatidyltransferase synthesizes phosphatidylglycerophosphate (PGP). Sixth, phosphatidylglycerophosphatase and protein-tyrosine phosphatase dephosphorylates PGP to form phosphatidylglycerol (PG). Last, cardiolipin synthase catalyzes the synthesis of cardiolipin by transferring a phosphatidyl group from a second CDP-diacylglycerol to PG. It requires a divalent metal cation cofactor. Newly synthesized cardiolipins undergo remodeling, a process carried out by the enzyme tafazzin. A mutated tafazzin gene disrupts this post-synthetic remodeling and causes Barth syndrome (BTHS), an X-linked human disease (PMID: 16973164). BTHS patients seem to lack acyl specificity and consequently, many potential cardiolipin species can exist (PMID: 16226238).

## References
PMID 16678169, PMID 21173190, PMID 22409430, PMID 18238778, PMID 16460752, PMID 24549054, PMID 7772607, PMID 14702039, PMID 17974005